Reactions with no subsystem in Ectocarpus (part 5 of 9)
Subsystem of fwgem Ectocarpus sp6 SP, a genome-scale metabolic model of Ectocarpus. It holds 937 reactions and 2510 genes.

reaction | equation | compartment | EC | gene rule | PMID
RXN-10975 | 1D-myo-inositol 1,5-bis(diphosphate) 2,3,4,6-tetrakisphosphate + H2O <-> H+ + 1D-myo-inositol 1-diphosphate 2,3,4,5,6-pentakisphosphate + phosphate | cytosol | - | (Ecto_sp6_S_contig63_15186_1) or (Ecto_sp6_S_contig8_17138_1) | -
RXN-10976 | 3,5-bisdiphosphoinositol-1D-myo-inositol 2,3,4,6-tetrakisphosphate + H2O <-> 1D-myo-inositol 3-diphosphate 1,2,4,5,6-pentakisphosphate + phosphate | cytosol | - | (Ecto_sp6_S_contig63_15186_1) or (Ecto_sp6_S_contig8_17138_1) | -
RXN-11049: G/T glycosylase | a DNA containing a mismatch + H2O -> an apyrimidinic site in DNA + thymine | cytosol | - | Ecto_sp6_S_contig4_11510_1 | -
RXN0-6565: dihydropyrimidine dehydrogenase (NAD+) | 5,6-dihydrothymine + NAD+ <-> thymine + NADH + H+ | cytosol | - | Ecto_sp6_S_contig51_13575_1 | -
RXN-11109: ATP phosphohydrolase (protein-secreting) | wound RNA + ATP + H2O -> an unwound RNA + ADP + phosphate + H+ | cytosol | - | (Ecto_sp6_S_contig100_740_1) or (Ecto_sp6_S_contig46_12671_1 and Ecto_sp6_S_contig46_12586_1) or (Ecto_sp6_S_contig48_12955_1) or (Ecto_sp6_S_contig18_5173_1) or (Ecto_sp6_S_contig24_7415_1) or (Ecto_sp6_S_contig87_17846_1) or (Ecto_sp6_S_contig31_9528_1) or (Ecto_sp6_S_contig31_9490_1) or (Ecto_sp6_S_contig10_556_1) or (Ecto_sp6_S_contig60_14866_1) or (Ecto_sp6_S_contig44_12340_1) or (Ecto_sp6_S_contig82_17463_1) or (Ecto_sp6_S_contig159_4361_1) or (Ecto_sp6_S_contig11_1450_1 and Ecto_sp6_S_contig3_9168_1) or (Ecto_sp6_S_contig113_1608_1) or (Ecto_sp6_S_contig43_12245_1) or (Ecto_sp6_S_contig33_9891_1) or (Ecto_sp6_S_contig20_6088_1) or (Ecto_sp6_S_contig156_4308_1) or (Ecto_sp6_S_contig68_15741_1) or (Ecto_sp6_S_contig121_2283_1 and Ecto_sp6_S_contig85_17707_1 and Ecto_sp6_S_contig199_5682_1) or (Ecto_sp6_S_contig13_2832_1) or (Ecto_sp6_S_contig128_2535_1) or (Ecto_sp6_S_contig18_5196_1) or (Ecto_sp6_S_contig47_12830_1) or (Ecto_sp6_S_contig101_812_1) or (Ecto_sp6_S_contig147_3877_1) or (Ecto_sp6_S_contig48_12849_1) or (Ecto_sp6_S_contig40_11711_1) or (Ecto_sp6_S_contig14_3448_1) or (Ecto_sp6_S_contig9_18022_1) or (Ecto_sp6_S_contig28_8474_1) or (Ecto_sp6_S_contig120_2244_1) or (Ecto_sp6_S_contig68_15679_1) or (Ecto_sp6_S_contig8_16992_1) or (Ecto_sp6_S_contig74_16506_1) or (Ecto_sp6_S_contig7_15974_1) or (Ecto_sp6_S_contig52_13726_1) or (Ecto_sp6_S_contig125_2439_1) or (Ecto_sp6_S_contig86_17726_1) or (Ecto_sp6_S_contig96_18620_1) or (Ecto_sp6_S_contig5_13216_1) or (Ecto_sp6_S_contig81_17354_1 and Ecto_sp6_S_contig81_17353_1) or (Ecto_sp6_S_contig131_2968_1) or (Ecto_sp6_S_contig32_9790_1) or (Ecto_sp6_S_contig100_738_1) | -
RXN-11190: ACL5 | S-adenosyl 3-(methylsulfanyl)propylamine + spermidine -> S-methyl-5'-thioadenosine + thermospermine + H+ | cytosol | - | Ecto_sp6_S_contig23_7217_1 | -
RXN-11192: carboxylesterase | cocaine + H2O -> H+ + ecgonine methyl ester + benzoate | cytosol | - | (Ecto_sp6_S_contig28_8378_1) or (Ecto_sp6_S_contig22_6971_1) | -
RXN-11195 | 2 a ferrihemoglobin + NADH -> 2 a ferrohemoglobin + NAD+ + H+ | cytosol | - | (Ecto_sp6_S_contig3_9146_1) or (Ecto_sp6_S_contig47_12727_1) or (Ecto_sp6_S_contig41_11958_1) or (Ecto_sp6_S_contig3_8927_1) or (Ecto_sp6_S_contig50_13472_1) or (Ecto_sp6_S_contig3_9145_1) or (Ecto_sp6_S_contig37_10711_1) or (Ecto_sp6_S_contig3_9146_1 and Ecto_sp6_S_contig3_9145_1) or (Ecto_sp6_S_contig147_3855_1 and Ecto_sp6_S_contig181_5318_1) | -
RXN-11217 | hydantoin + H2O <-> N-carbamoylglycine + H+ | cytosol | - | Ecto_sp6_S_contig98_18754_1 | -
RXN-1122: 4-coumarate:CoA ligase (AMP-forming) | 5-hydroxyferulate + coenzyme A + ATP -> AMP + diphosphate + 5-hydroxy-feruloyl-CoA | cytosol | - | Ecto_sp6_S_contig51_13662_1 and Ecto_sp6_S_contig15_4190_1 | -
RXN-11224: feruloyl-CoA:p-Coumaroyl-diketide-CoA C-feruloyltransferase(thioester-hydrolysing and decarboxylating) | feruloyl-CoA + 4-coumaroylacetyl-CoA + H2O -> demethoxycurcumin + 2 coenzyme A + CO2 | cytosol | - | (Ecto_sp6_S_contig15_4059_1) or (Ecto_sp6_S_contig26_7995_1) or (Ecto_sp6_S_contig37_10693_1) or (Ecto_sp6_S_contig15_4059_1 and Ecto_sp6_S_contig26_7995_1 and Ecto_sp6_S_contig37_10693_1) | -
RXN-11226: feruloyl-CoA:feruloyl-diketide-CoA C-feruloyltransferase(thioester-hydrolysing and decarboxylating) | feruloyl-CoA + feruloylacetyl-CoA + H2O -> curcumin + 2 coenzyme A + CO2 | cytosol | - | (Ecto_sp6_S_contig15_4059_1) or (Ecto_sp6_S_contig26_7995_1) or (Ecto_sp6_S_contig37_10693_1) or (Ecto_sp6_S_contig15_4059_1 and Ecto_sp6_S_contig26_7995_1 and Ecto_sp6_S_contig37_10693_1) | -
RXN-11368: 4-hydroxybenzoate nonaprenyltransferase | an isoprenoid diphosphate + 4-Hydroxybenzoate -> a 4-hydroxy-3-polyprenylbenzoate + diphosphate | cytosol | - | (Ecto_sp6_S_contig45_12463_1) or (Ecto_sp6_S_contig45_12464_1) or (Ecto_sp6_S_contig7_16098_1) or (Ecto_sp6_S_contig7_16099_1) | -
RXN-11485: (all-E) hexaprenyl diphosphate synthase | geranylgeranyl diphosphate + 2 3-methylbut-3-en-1-yl diphosphate -> all-trans-hexaprenyl diphosphate + 2 diphosphate | cytosol | - | Ecto_sp6_S_contig44_12314_1 | -
RXN-11488: geranylgeranyl-diphosphate:isopentenyl-diphosphate cistransferase (adding 7 isopentenyl units) | geranylgeranyl diphosphate + 7 3-methylbut-3-en-1-yl diphosphate -> tri-trans,hepta-cis-undecaprenyl diphosphate + 7 diphosphate | cytosol | - | (Ecto_sp6_S_contig6_14617_1 and Ecto_sp6_S_contig297_8743_1) or (Ecto_sp6_S_contig62_15120_1) | -
RXN-11552: Os03g0599800 protein | UDP-β-L-arabinofuranose <-> UDP-β-L-arabinopyranose | cytosol | - | (Ecto_sp6_S_contig40_11706_1) or (Ecto_sp6_S_contig37_10758_1) | -
RXN-11553: C1A heparanase | heparan sulfate containing a glucuronate--N,3-O-disulfo-D-glucosamine disaccharide + H2O -> short heparan sulfate fragments | cytosol | - | (Ecto_sp6_S_contig7_16098_1) or (Ecto_sp6_S_contig13_2687_1) or (Ecto_sp6_S_contig3_8847_1) or (Ecto_sp6_S_contig136_3258_1) or (Ecto_sp6_S_contig7_16099_1) or (Ecto_sp6_S_contig13_2687_1 and Ecto_sp6_S_contig13_2663_1) or (Ecto_sp6_S_contig13_2663_1) | -
RXN-11554 | heparan sulfate containing a glucuronate--N,6-O-disulfo-D-glucosamine disaccharide + H2O <-> short heparan sulfate fragments | cytosol | - | (Ecto_sp6_S_contig7_16098_1) or (Ecto_sp6_S_contig13_2687_1) or (Ecto_sp6_S_contig3_8847_1) or (Ecto_sp6_S_contig136_3258_1) or (Ecto_sp6_S_contig7_16099_1) or (Ecto_sp6_S_contig13_2687_1 and Ecto_sp6_S_contig13_2663_1) or (Ecto_sp6_S_contig13_2663_1) | -
RXN-11576: 16S rRNA (guanine1207-N2)-methyltransferase | S-adenosyl-L-methionine + a guanine1207 in 16S rRNA -> S-adenosyl-L-homocysteine + an N2-methylguanine1207 in 16S rRNA + H+ | cytosol | - | Ecto_sp6_S_contig64_15347_1 and Ecto_sp6_S_contig93_18450_1 and Ecto_sp6_S_contig149_3936_1 and Ecto_sp6_S_contig99_18811_1 | -
RXN-11578: 16S rRNA (guanine527-N7)-methyltransferase | S-adenosyl-L-methionine + a guanine527 in 16S rRNA -> S-adenosyl-L-homocysteine + an N7-methylguanine527 in 16S rRNA | cytosol | - | Ecto_sp6_S_contig41_11916_1 | -
RXN-11588: 23S rRNA (guanosine2251-2'-O)-methyltransferase | S-adenosyl-L-methionine + guanosine2251 in 23S rRNA -> 2-O-methylguanosine2251 in 23S rRNA + S-adenosyl-L-homocysteine + H+ | cytosol | - | Ecto_sp6_S_contig9_18155_1 | -
RXN-11592: 23S rRNA (pseudouridine1915-N3)-methyltransferase | S-adenosyl-L-methionine + a pseudouridine1915 in 23S rRNA -> S-adenosyl-L-homocysteine + an N3-methylpseudouridine1915 in 23S rRNA + H+ | cytosol | - | Ecto_sp6_S_contig14_3556_1 | -
RXN-11595: 16S rRNA (adenine1408-N1)-methyltransferase | S-adenosyl-L-methionine + adenine1408 in 16S rRNA -> N1-methyladenine1408 in 16S rRNA + S-adenosyl-L-homocysteine + H+ | cytosol | - | Ecto_sp6_S_contig4_11456_1 | -
RXN-11596: 23S rRNA (adenine1618-N6)-methyltransferase | S-adenosyl-L-methionine + adenine1618 in 23S rRNA -> an N6-methyladenine1618 in 23S rRNA + S-adenosyl-L-homocysteine + H+ | cytosol | - | (Ecto_sp6_S_contig129_2604_1) or (Ecto_sp6_S_contig113_1580_1) | -
RXN-11598: 16S rRNA (uracil1498-N3)-methyltransferase | S-adenosyl-L-methionine + a uracil1498 in 16S rRNA -> S-adenosyl-L-homocysteine + an N3-methyluracil1498 in 16S rRNA + H+ | cytosol | - | Ecto_sp6_S_contig9_18028_1 | -
RXN-11602: 23S rRNA (cytosine1962-C5)-methyltransferase | S-adenosyl-L-methionine + a cytosine1962 in 23S rRNA -> a 5-methylcytosine1962 in 23S rRNA + S-adenosyl-L-homocysteine + H+ | cytosol | - | (Ecto_sp6_S_contig22_6974_1 and Ecto_sp6_S_contig22_6973_1) or (Ecto_sp6_S_contig19_5470_1) | -
RXN-11618: hyaluronidase | dermatan sulfate containing 4-O-sulfo-N-acetyl-D-galactosamine and L-iduronate 2-O-sulfate + H2O -> dermatan sulfate repeat unit | cytosol | - | Ecto_sp6_S_contig8_17091_1 | -
RXN-11620 | chondroitin sulfate + H2O -> chondroitin sulfate disaccharide | cytosol | - | Ecto_sp6_S_contig8_17091_1 | -
RXN-11633: 16S rRNA (adenine1518-N6/adenine1519-N6)-dimethyltransferase | adenine1518/adenine1519 in 16S rRNA + 4 S-adenosyl-L-methionine -> N6-dimethyladenine1518/N6-dimethyladenine1519in 16S rRNA + 4 S-adenosyl-L-homocysteine + 4 H+ | cytosol | - | (Ecto_sp6_S_contig29_8568_1 and Ecto_sp6_S_contig9_18001_1 and Ecto_sp6_S_contig41_11864_1) or (Ecto_sp6_S_contig204_6399_1) or (Ecto_sp6_S_contig29_8568_1 and Ecto_sp6_S_contig9_18001_1 and Ecto_sp6_S_contig41_11864_1 and Ecto_sp6_S_contig204_6399_1) | -
RXN-11634: 18S rRNA (adenine1779-N6/adenine1780-N6)-dimethyltransferase | 4 S-adenosyl-L-methionine + an adenine1779/adenine1780 in 18S rRNA -> 4 S-adenosyl-L-homocysteine + 4 H+ + an N6-dimethyladenine1779/N6-dimethyladenine1780 in 18S rRNA | cytosol | - | (Ecto_sp6_S_contig1_35_1) or (Ecto_sp6_S_contig53_13802_1 and Ecto_sp6_S_contig145_3810_1) | -
RXN-11637: 16S rRNA (cytidine1402-2'-O)-methyltransferase | S-adenosyl-L-methionine + a cytidine1402 in 16S rRNA -> S-adenosyl-L-homocysteine + a 2'-O-methylcytidine1402 in 16S rRNA + H+ | cytosol | - | Ecto_sp6_S_contig32_9703_1 | -
RXN-11638: 16S rRNA (cytosine1402-N4)-methyltransferase | S-adenosyl-L-methionine + a cytidine1402 in 16S rRNA -> S-adenosyl-L-homocysteine + an N4-methylcytidine1402 in 16S rRNA + H+ | cytosol | - | Ecto_sp6_S_contig60_14849_1 | -
RXN-11688: insulin-like growth factor binding protein-4 protease | H2O + an insulin-like growth factor-binding protein 4 -> 2 a peptide | cytosol | - | Ecto_sp6_S_contig291_8712_1 | -
RXN-11692: insulin-like growth factor binding protein-4 protease | H2O + an insulin-like growth factor-binding protein 5 -> 2 a peptide | cytosol | - | Ecto_sp6_S_contig291_8712_1 | -
RXN-11693: separase | H2O + a RAD21 cohesin subunit -> 2 a peptide | cytosol | - | Ecto_sp6_S_contig23_7139_1 | -
RXN-11695: FAD AMP-lyase (cyclic-FMN-forming) | FAD -> AMP + riboflavin cyclic-4',5'-phosphate | cytosol | - | Ecto_sp6_S_contig63_15165_1 and Ecto_sp6_S_contig63_15166_1 | -
RXN-11754: 2-methoxy-6-polyprenyl-1,4-benzoquinol methylase | S-adenosyl-L-methionine + a 2-methoxy-6-all-trans-polyprenyl-1,4-benzoquinol -> a 6-methoxy-3-methyl-2-all-trans-polyprenyl-1,4-benzoquinol + S-adenosyl-L-homocysteine + H+ | cytosol | - | Ecto_sp6_S_contig144_3789_1 | -
RXN-11811 | H+ + ammonia <-> ammonium | cytosol | - | - | -
RXN-11833: 16S PsiI516 synthase | a uridine516 in 16S rRNA -> a 16S rRNA pseudouridine516 | cytosol | - | Ecto_sp6_S_contig160_4631_1 | -
RXN-11834: 23S rRNA pseudouridine2457 synthase | uridine2457 in 23S rRNA -> a pseudouridine2457 in 23S rRNA | cytosol | - | Ecto_sp6_S_contig160_4631_1 | -
RXN-11835: 23S rRNA pseudouridine2604 synthase | a uridine2604 in 23S rRNA -> a pseudouridine2604 in 23S rRNA | cytosol | - | Ecto_sp6_S_contig160_4631_1 | -
RXN-11836: 23S rRNA pseudouridine2605 synthase | uridine2605 in 23S rRNA -> a pseudouridine2605 in 23S rRNA | cytosol | - | Ecto_sp6_S_contig160_4631_1 | -
RXN-11837: 23S rRNA pseudouridine1911/1915/1917 synthase | a 23S rRNA uridine1911/1915/1917 -> a pseudouridine1911/1915/1917 in 23S rRNA | cytosol | - | (Ecto_sp6_S_contig93_18446_1) or (Ecto_sp6_S_contig39_11132_1) or (Ecto_sp6_S_contig9_18192_1) or (Ecto_sp6_S_contig18_5279_1) or (Ecto_sp6_S_contig30_9238_1) or (Ecto_sp6_S_contig110_1476_1) | -
RXN-11838: 23S rRNA pseudouridine955/2504/2580 synthase | uridine955/2504/2580 in 23S rRNA -> a pseudouridine955/2504/2580 in 23S rRNA | cytosol | - | Ecto_sp6_S_contig30_9238_1 | -
RXN-11839: Pus10 | a uridine55 in tRNA -> a pseudouridine55 in tRNA | cytosol | - | (Ecto_sp6_S_contig65_15395_1 and Ecto_sp6_S_contig65_15394_1) or (Ecto_sp6_S_contig3_9161_1) or (Ecto_sp6_S_contig3_8809_1) or (Ecto_sp6_S_contig16_4604_1) or (Ecto_sp6_S_contig39_11144_1) or (Ecto_sp6_S_contig65_15395_1) | -
RXN-11840: tRNA pseudouridine synthase | a uridine65 in tRNA -> a pseudouridine65 in tRNA | cytosol | - | (Ecto_sp6_S_contig65_15395_1 and Ecto_sp6_S_contig65_15394_1) or (Ecto_sp6_S_contig3_9161_1) or (Ecto_sp6_S_contig39_11144_1) or (Ecto_sp6_S_contig65_15395_1) | -
RXN-11841: Pus7 protein | a uridine13 in tRNA -> a pseudouridine13 in tRNA | cytosol | - | (Ecto_sp6_S_contig39_11144_1) or (Ecto_sp6_S_contig3_9161_1) or (Ecto_sp6_S_contig48_12916_1) or (Ecto_sp6_S_contig13_2703_1) or (Ecto_sp6_S_contig65_15395_1 and Ecto_sp6_S_contig65_15394_1) or (Ecto_sp6_S_contig64_15323_1) or (Ecto_sp6_S_contig65_15395_1) | -
RXN-11842: tRNA pseudouridine synthase | a uridine32 in tRNA -> a pseudouridine32 in tRNA | cytosol | - | (Ecto_sp6_S_contig39_11144_1) or (Ecto_sp6_S_contig65_15395_1 and Ecto_sp6_S_contig65_15394_1) or (Ecto_sp6_S_contig11_1365_1) or (Ecto_sp6_S_contig3_9161_1) or (Ecto_sp6_S_contig9_18192_1) or (Ecto_sp6_S_contig65_15395_1) or (Ecto_sp6_S_contig110_1476_1) or (Ecto_sp6_S_contig11_1366_1) | -
RXN-11843: 23S RNA PSI746 synthase | uridine746 in 23S rRNA -> a pseudouridine746 in 23S rRNA | cytosol | - | (Ecto_sp6_S_contig110_1476_1) or (Ecto_sp6_S_contig9_18192_1) | -
RXN-11845: 23S rRNA (uridine2552-2'-O)-methyltransferase | S-adenosyl-L-methionine + uridine2552 in 23S rRNA -> a 2'-O-methyluridine2552 in 23S rRNA + S-adenosyl-L-homocysteine + H+ | cytosol | - | (Ecto_sp6_S_contig21_6661_1) or (Ecto_sp6_S_contig87_17844_1) | -
RXN-11855: DNMT2 (gene name) | S-adenosyl-L-methionine + a cytosine38 in tRNA -> a 5-methylcytosine38 in tRNA + S-adenosyl-L-homocysteine + H+ | cytosol | - | Ecto_sp6_S_contig23_7067_1 | -
RXN-11860: S-adenosyl-L-methionine:tRNA (cytidine34/5-carboxymethylaminomethyluridine34-2'-O)-methyltransferase | S-adenosyl-L-methionine + a cytidine34 in tRNA -> S-adenosyl-L-homocysteine + H+ + a 2'-O-methylcytidine34 in tRNA | cytosol | - | Ecto_sp6_S_contig26_7892_1 | -
RXN-11865: S-adenosyl-L-methionine:tRNA (cytidine34/5-carboxymethylaminomethyluridine34-2'-O)-methyltransferase | S-adenosyl-L-methionine + a 5-carboxymethylaminomethyluridine34 in tRNALeu -> a 5-carboxymethylaminomethyl-2'-O-methyluridine34 in tRNALeu + S-adenosyl-L-homocysteine + H+ | cytosol | - | Ecto_sp6_S_contig26_7892_1 | -
RXN-11866: S-adenosyl-L-methionine:tRNA (cytidine32/uridine32-2'-O)-methyltransferase | S-adenosyl-L-methionine + a cytidine 32 in tRNA -> a 2'-O-methylcytidine32 in tRNA + S-adenosyl-L-homocysteine + H+ | cytosol | - | Ecto_sp6_S_contig21_6661_1 | -
RXN-11889: O-GlcNAc transferase | UDP-N-acetyl-α-D-glucosamine + a [protein]-L-serine -> UDP + an N-acetyl-β-D-glucosaminyl-L-serine-[protein] + H+ | cytosol | - | (Ecto_sp6_S_contig74_16564_1) or (Ecto_sp6_S_contig121_2296_1) or (Ecto_sp6_S_contig39_11051_1) or (Ecto_sp6_S_contig39_11052_1) or (Ecto_sp6_S_contig181_5315_1) or (Ecto_sp6_S_contig4_11596_1) or (Ecto_sp6_S_contig254_7831_1) or (Ecto_sp6_S_contig74_16564_1 and Ecto_sp6_S_contig254_7831_1) or (Ecto_sp6_S_contig65_15402_1) | -
RXN-11890: O-GlcNAc transferase | UDP-N-acetyl-α-D-glucosamine + a [protein]-L-threonine -> UDP + an N-acetyl-β-D-glucosaminyl-L-threonine-[protein] + H+ | cytosol | - | (Ecto_sp6_S_contig181_5315_1) or (Ecto_sp6_S_contig39_11051_1) or (Ecto_sp6_S_contig39_11052_1) or (Ecto_sp6_S_contig65_15402_1) or (Ecto_sp6_S_contig121_2296_1) or (Ecto_sp6_S_contig74_16564_1 and Ecto_sp6_S_contig254_7831_1) or (Ecto_sp6_S_contig254_7831_1) or (Ecto_sp6_S_contig74_16564_1) or (Ecto_sp6_S_contig4_11596_1) | -
RXN-12003: ATP:[protein]-N6-D-ribulosyl-L-lysine 3-phosphotransferase | a [protein]-N6-D-ribulosyl-L-lysine + ATP <-> a [protein]-N6-(3-O-phospho-D-ribulosyl)-L-lysine + ADP + H+ | cytosol | - | (Ecto_sp6_S_contig45_12488_1) or (Ecto_sp6_S_contig65_15361_1) | -
RXN-12088: alpha-galactosidase | an α-D-galactoside + H2O -> α-D-galactopyranose + a non galactosylated galactose acceptor | cytosol | - | (Ecto_sp6_S_contig54_14009_1) or (Ecto_sp6_S_contig1_78_1) | -
RXN-12116: N-acetylphosphatidylethanolamine phosphatidohydrolase | an N-acylphosphatidylethanolamine + H2O -> an N-acylethanolamine + a phosphatidate + H+ | cytosol | - | Ecto_sp6_S_contig65_15390_1 | -
RXN-12201 | a maltodextrin + ATP + H2O <-> a 6-phosphogluco-maltodextrin + AMP + phosphate | cytosol | - | (Ecto_sp6_S_contig23_7215_1) or (Ecto_sp6_S_contig26_7945_1) or (Ecto_sp6_S_contig70_16208_1) | -
RXN-12304 | ATP + (2E,6E)-farnesol -> ADP + (2E,6E)-farnesyl phosphate + H+ | cytosol | - | Ecto_sp6_S_contig83_17521_1 and Ecto_sp6_S_contig309_9355_1 | -
RXN-12307 | ATP + geraniol -> ADP + geranyl monophosphate + H+ | cytosol | - | Ecto_sp6_S_contig83_17521_1 and Ecto_sp6_S_contig309_9355_1 | -
RXN-12325 | ATP + geranylgeraniol -> ADP + all-trans-geranyl-geranyl monophosphate + H+ | cytosol | - | Ecto_sp6_S_contig83_17521_1 and Ecto_sp6_S_contig309_9355_1 | -
RXN-12329: (3S)-2,3-epoxy-2,3-dihydrosqualene mutase [cyclizing, (17Z)-protosta-17(20),24-dien-3beta-ol-forming] | (3S)-2,3-epoxy-2,3-dihydrosqualene -> (17Z)-protosta-17(20),24-dien-3β-ol | cytosol | - | Ecto_sp6_S_contig51_13534_1 | -
RXN-12365: ferredoxin-NAD+ reductase | a reduced 2[4Fe-4s] ferredoxin + NAD+ + H+ <-> an oxidized 2[4Fe-4s] ferredoxin + NADH | cytosol | - | (Ecto_sp6_S_contig100_753_1) or (Ecto_sp6_S_contig3_9118_1) | -
RXN-12377: S-adenosyl-L-methionine:tRNA (guanine26-N2)-dimethyltransferase | 2 S-adenosyl-L-methionine + a guanine26 in tRNA -> an N2dimethylguanine26 in tRNA + 2 S-adenosyl-L-homocysteine + 2 H+ | cytosol | - | (Ecto_sp6_S_contig16_4472_1) or (Ecto_sp6_S_contig43_12229_1) or (Ecto_sp6_S_contig72_16345_1) or (Ecto_sp6_S_contig72_16346_1) | -
RXN-12458: MJ0883 (gene name) | S-adenosyl-L-methionine + a guanine37 in tRNA -> an N1-methylguanine37 in tRNA + S-adenosyl-L-homocysteine + H+ | cytosol | - | Ecto_sp6_S_contig108_1153_1 | -
RXN-12459: S-adenosyl-L-methionine:tRNA (guanine9-N1)-methyltransferase | S-adenosyl-L-methionine + a guanine9 in tRNA -> an N1-methylguanine9 in tRNA + S-adenosyl-L-homocysteine + H+ | cytosol | - | (Ecto_sp6_S_contig131_2970_1) or (Ecto_sp6_S_contig50_13433_1) | -
RXN-12469: AqTrmI | 2 S-adenosyl-L-methionine + an adenine57/adenine58 in tRNA -> 2 S-adenosyl-L-homocysteine + N1-methyladenine57/N1-methyladenine58 in tRNA + 2 H+ | cytosol | - | (Ecto_sp6_S_contig104_960_1) or (Ecto_sp6_S_contig23_7194_1) or (Ecto_sp6_S_contig45_12427_1) or (Ecto_sp6_S_contig51_13662_1 and Ecto_sp6_S_contig15_4190_1) | -
RXN-12472: S-adenosyl-L-methionine:tRNA (adenine22-N1)-methyltransferase | S-adenosyl-L-methionine + an adenine22 in tRNA -> N1-methyladenine22 in tRNA + S-adenosyl-L-homocysteine + H+ | cytosol | - | Ecto_sp6_S_contig37_10771_1 | -
RXN-12486: GDP-D-glucose phosphorylase | GDP-α-D-glucose + phosphate <-> H+ + α-D-glucopyranose 1-phosphate + GDP | cytosol | - | Ecto_sp6_S_contig10_414_1 and Ecto_sp6_S_contig72_16421_1 and Ecto_sp6_S_contig10_415_1 | -
RXN-12495: CrtL-e | a carotenoid ψ-end group -> a carotenoid ε-end group | cytosol | - | Ecto_sp6_S_contig35_10401_1 | -
RXN-12497: Pus2 | mitochondrial tRNA uridine 27/28 -> mitochondrial tRNA pseudouridine 27/28 | cytosol | - | (Ecto_sp6_S_contig3_9161_1) or (Ecto_sp6_S_contig39_11144_1) or (Ecto_sp6_S_contig65_15395_1 and Ecto_sp6_S_contig65_15394_1) or (Ecto_sp6_S_contig65_15395_1) | -
RXN-12499: tRNA pseudouridine synthase | a uridine31 in tRNA -> a pseudouridine31 in tRNA | cytosol | - | (Ecto_sp6_S_contig39_11144_1) or (Ecto_sp6_S_contig65_15395_1 and Ecto_sp6_S_contig65_15394_1) or (Ecto_sp6_S_contig3_9161_1) or (Ecto_sp6_S_contig65_15395_1) | -
RXN-12502: Thg1 (ambiguous) | 5'-phospho-ribonucleotide-[tRNAHis] + ATP + GTP + H2O -> 5'-phospho-guanosine-ribonucleotide-[tRNAHis] + AMP + 2 diphosphate + H+ | cytosol | - | Ecto_sp6_S_contig223_7004_1 and Ecto_sp6_S_contig148_3896_1 | -
RXN-12547: Palmitoyl-CoA:retinol O-acyltransferase | palmitoyl-CoA + all-trans-retinol -> all-trans-retinyl palmitate + coenzyme A | cytosol | - | (Ecto_sp6_S_contig261_8063_1) or (Ecto_sp6_S_contig132_2989_1) or (Ecto_sp6_S_contig66_15510_1) or (Ecto_sp6_S_contig250_7799_1) | -
RXN-12615: xanthine oxidase (superoxide-forming) | an organic molecule + H2O + 2 dioxygen -> an alcohol + 2 superoxide + 2 H+ | cytosol | - | Ecto_sp6_S_contig2_5916_1 | -
RXN-12645 | 3-dehydrosphinganine + NADPH + H+ -> L-threo-sphinganine + NADP+ | cytosol | - | (Ecto_sp6_S_contig4_11393_1) or (Ecto_sp6_S_contig8_17167_1) | -
RXN-12680: CYP88D6 | β-amyrin + 2 dioxygen + 2 a reduced [NADPH-hemoprotein reductase] -> 11-oxo-β-amyrin + 3 H2O + 2 an oxidized [NADPH-hemoprotein reductase] | cytosol | - | (Ecto_sp6_S_contig27_8235_1) or (Ecto_sp6_S_contig27_8237_1) or (Ecto_sp6_S_contig27_8237_1 and Ecto_sp6_S_contig27_8235_1) | -
RXN-13506 | 3 dioxygen + 11-oxo-β-amyrin + 3 a reduced [NADPH-hemoprotein reductase] -> glycyrrhetinate + 3 an oxidized [NADPH-hemoprotein reductase] + 4 H2O + H+ | cytosol | - | Ecto_sp6_S_contig34_10204_1 | -
RXN-12727: Deg1 | a uridine38/39 in tRNA -> a pseudouridine38/39 in tRNA | cytosol | - | (Ecto_sp6_S_contig3_9161_1) or (Ecto_sp6_S_contig65_15395_1 and Ecto_sp6_S_contig65_15394_1) or (Ecto_sp6_S_contig39_11144_1) or (Ecto_sp6_S_contig37_10702_1) or (Ecto_sp6_S_contig65_15395_1) or (Ecto_sp6_S_contig92_18435_1) | -
RXN-12817: m7GpppN-mRNA hydrolase | a 5'-(N7-methyl 5'-triphosphoguanosine)-(ribonucleotide)-[mRNA] + H2O -> N7-methylguanosine 5'-diphosphate + a 5'-phosphopurine-[mRNA] + 2 H+ | cytosol | - | (Ecto_sp6_S_contig17_4836_1) or (Ecto_sp6_S_contig19_5563_1) | -
RXN-12826: m7GpppX diphosphatase | a 5'-(N7-methyl 5'-triphosphoguanosine)-(ribonucleotide)-[mRNA] + H2O -> N7-methylguanosine 5'-phosphate + a diphospho-5'-ribonucleotide-[mRNA] + 2 H+ | cytosol | - | (Ecto_sp6_S_contig157_4340_1 and Ecto_sp6_S_contig45_12577_1) or (Ecto_sp6_S_contig31_9450_1) | -
RXN-13029: (S)-ethylmalonyl-CoA carboxy-lyase (butanoyl-CoA-forming) | (2S)-ethylmalonyl-CoA + H+ -> butanoyl-CoA + CO2 | cytosol | - | Ecto_sp6_S_contig4_11383_1 | -
RXN-18368 | butanoyl-CoA + L-carnitine -> O-butanoyl-L-carnitine + coenzyme A | cytosol | - | (Ecto_sp6_S_contig125_2410_1) or (Ecto_sp6_S_contig11_1443_1) | -
RXN-13158: 3-isopropylmalate dehydrogenase | (2R,3S)-3-isopropylmalate + NAD+ -> 4-methyl-2-oxopentanoate + CO2 + NADH | cytosol | - | Ecto_sp6_S_contig83_17536_1 | -
KETOISOCAPROATE-RXN: 4-methyl-2-oxopentanoate dehydrogenase (lipoamide) | 4-methyl-2-oxopentanoate + a [BCAA dehydrogenase E2 protein] N6-lipoyl-L-lysine + H+ -> a [apo BCAA dehydrogenase E2 protein] N6-S-[3-methylbutanoyl]dihydrolipoyl-L-lysine + CO2 | cytosol | - | (Ecto_sp6_S_contig178_5120_1) or (Ecto_sp6_S_contig82_17456_1) or (Ecto_sp6_S_contig2_6044_1) or (Ecto_sp6_S_contig48_12848_1) or (Ecto_sp6_S_contig2_6043_1) | -
RXN-13161: Sulfur:oxygen oxidoreductase | S-sulfanylglutathione + dioxygen + H2O -> glutathione + sulfite + 2 H+ | cytosol | - | Ecto_sp6_S_contig54_14013_1 | -
RXN-13163: 3-isopropylmalate dehydratase | (2R,3S)-3-isopropylmalate <-> (2S)-2-isopropylmalate | cytosol | - | (Ecto_sp6_S_contig116_1752_1) or (Ecto_sp6_S_contig58_14345_1) or (Ecto_sp6_S_contig60_14885_1 and Ecto_sp6_S_contig91_18370_1) or (Ecto_sp6_S_contig60_14885_1) | -
RXN-13189: ent-kaurenoic acid oxidase | ent-kaur-16-en-19-oate + 3 dioxygen + 3 a reduced [NADPH-hemoprotein reductase] -> gibberellin A12 + 4 H2O + 3 an oxidized [NADPH-hemoprotein reductase] + H+ | cytosol | - | (Ecto_sp6_S_contig27_8237_1 and Ecto_sp6_S_contig27_8235_1) or (Ecto_sp6_S_contig27_8235_1) or (Ecto_sp6_S_contig27_8237_1) | -
RXN-13191 | magnesium-protoporphyrin IX 13-monomethyl ester + 3 NADPH + 2 H+ + 3 dioxygen -> 3,8-divinyl protochlorophyllide a + 3 NADP+ + 5 H2O | cytosol | - | (Ecto_sp6_S_contig20_6241_1) or (Ecto_sp6_S_contig31_9494_1) or (Ecto_sp6_S_contig202_6373_1) | -
RXN1F-72 | 3,8-divinyl protochlorophyllide a + NADPH + H+ -> protochlorophyllide a + NADP+ | cytosol | - | Ecto_sp6_S_contig10_631_1 | -
RXN-11902: ATP-dependent ferredoxin:protochlorophyllide-a 7,8-oxidoreductase | protochlorophyllide a + 2 a reduced ferredoxin [iron-sulfur] cluster + 2 ATP + 2 H2O -> chlorophyllide a + 2 an oxidized ferredoxin [iron-sulfur] cluster + 2 ADP + 2 phosphate | cytosol | - | (Ecto_sp6_S_contig202_6368_1) or (Ecto_sp6_S_contig177_5080_1) | -
RXN1F-10: NADPH-protochlorophyllide oxidoreductase | protochlorophyllide a + NADPH + H+ + hν -> chlorophyllide a + NADP+ | cytosol | - | (Ecto_sp6_S_contig46_12610_1) or (Ecto_sp6_S_contig17_4801_1) or (Ecto_sp6_S_contig69_15814_1 and Ecto_sp6_S_contig326_9827_1) | -
RXN-13225 | 3 S-adenosyl-L-methionine + an N-terminal-(A/S)PK-[protein] -> 3 S-adenosyl-L-homocysteine + an N terminal N,N,N-trimethyl-(A/S)PK-[protein] + 3 H+ | cytosol | - | Ecto_sp6_S_contig4_11282_1 | -
RXN-13226 | 2 S-adenosyl-L-methionine + an N-terminal-PPK-[protein] -> 2 S-adenosyl-L-homocysteine + an N terminal N,N-dimethyl-PPK-[protein] + 2 H+ | cytosol | - | Ecto_sp6_S_contig4_11282_1 | -
RXN-13266: acyl-[acyl-carrier-protein] synthetase (n-C14:0) | tetradecanoate + a soluble [acyl-carrier protein] + ATP -> a myristoyl-[acp] + AMP + diphosphate | cytosol | - | Ecto_sp6_S_contig35_10490_1 | -
RXN-13313: PGP phosphatase | phosphatidylglycerolphosphate (1-oleoyl, 2-palmitoyl) + H2O -> 1-oleoyl-2-palmitoyl-phosphatidylglycerol + phosphate | cytosol | - | (Ecto_sp6_S_contig7_15854_1) or (Ecto_sp6_S_contig19_5581_1) or (Ecto_sp6_S_contig45_12484_1) | -
RXN-13323: 15-cis-phytoene synthase | 2 geranylgeranyl diphosphate -> 15-cis-phytoene + 2 diphosphate | cytosol | - | (Ecto_sp6_S_contig8_17191_1) or (Ecto_sp6_S_contig23_7218_1) or (Ecto_sp6_S_contig47_12731_1) | -
RXN-11355: 15-cis-phytoene desaturase | 15-cis-phytoene + 2 a plastoquinone -> 9,15,9'-tri-cis-ζ-carotene + 2 a plastoquinol | cytosol | - | (Ecto_sp6_S_contig31_9468_1) or (Ecto_sp6_S_contig92_18387_1 and Ecto_sp6_S_contig63_15140_1) or (Ecto_sp6_S_contig63_15139_1) | -
RXN-13334 | a 1-phosphatidyl-1D-myo-inositol 4-phosphate + H2O -> a 1,2-diacyl-sn-glycerol + D-myo-inositol (1,4)-bisphosphate + H+ | cytosol | - | (Ecto_sp6_S_contig17_4952_1) or (Ecto_sp6_S_contig61_14917_1) or (Ecto_sp6_S_contig11_1312_1) or (Ecto_sp6_S_contig6_14726_1) | -
RXN-13403: S-Adenosyl-L-methionine:uroporphyrin-III C-methyltransferase | 2 S-adenosyl-L-methionine + uroporphyrinogen-III -> 2 S-adenosyl-L-homocysteine + precorrin-2 + H+ | cytosol | - | Ecto_sp6_S_contig33_9978_1 | -
RXN-13430: eicosapentaenoyl-CoA hydrolase | (5Z,8Z,11Z,14Z,17Z)-icosapentaenoyl-CoA + H2O -> (5Z,8Z,11Z,14Z,17Z)-icosapentaenoate + coenzyme A + H+ | cytosol | - | (Ecto_sp6_S_contig3_8827_1) or (Ecto_sp6_S_contig39_11094_1) or (Ecto_sp6_S_contig26_7888_1) | -
RXN-13435: rxn11717 | dihomo γ-linolenoyl-CoA + H2O -> di-homo-γ-linolenate + coenzyme A + H+ | cytosol | - | (Ecto_sp6_S_contig3_8827_1) or (Ecto_sp6_S_contig39_11094_1) or (Ecto_sp6_S_contig26_7888_1) | -
RXN-13507 | lupeol + 3 a reduced [NADPH-hemoprotein reductase] + 3 dioxygen -> betulinate + 3 an oxidized [NADPH-hemoprotein reductase] + 4 H2O + H+ | cytosol | - | (Ecto_sp6_S_contig27_8237_1 and Ecto_sp6_S_contig27_8235_1) or (Ecto_sp6_S_contig27_8235_1) or (Ecto_sp6_S_contig27_8237_1) | -
RXN-13508 | α-amyrin + 3 a reduced [NADPH-hemoprotein reductase] + 3 dioxygen -> ursolate + 3 an oxidized [NADPH-hemoprotein reductase] + 4 H2O + H+ | cytosol | - | (Ecto_sp6_S_contig27_8237_1 and Ecto_sp6_S_contig27_8235_1) or (Ecto_sp6_S_contig27_8235_1) or (Ecto_sp6_S_contig27_8237_1) | -
RXN-13588 | [fructose-bisphosphate aldolase]-lysine + 3 S-adenosyl-L-methionine -> a [fructose-bisphosphate aldolase]-N6,N6,N6-trimethyl-L-lysine + 3 H+ + 3 S-adenosyl-L-homocysteine | cytosol | - | (Ecto_sp6_S_contig36_10596_1 and Ecto_sp6_S_contig163_4689_1) or (Ecto_sp6_S_contig9_18130_1) | -
RXN-13684 | a mercapturate + H2O -> an L-cysteine-S-conjugate + acetate | cytosol | - | (Ecto_sp6_S_contig87_17828_1) or (Ecto_sp6_S_contig9_18055_1) | -
RXN-13685 | 2 an oxidized adrenodoxin + NADPH -> 2 a reduced adrenodoxin + NADP+ + H+ | cytosol | - | (Ecto_sp6_S_contig15_4066_1) or (Ecto_sp6_S_contig3_9118_1) or (Ecto_sp6_S_contig115_1728_1) | -
RXN-13721: 3-Hydroxy-2-methylpropanoyl-CoA hydrolase | 3-hydroxy-isobutanoyl-CoA + H2O -> 3-hydroxy-isobutanoate + H+ + coenzyme A | cytosol | - | (Ecto_sp6_S_contig85_17662_1) or (Ecto_sp6_S_contig17_4875_1) | -
RXN-13725: thiol S-methyltransferase | S-adenosyl-L-methionine + thiobenzoate -> (S)-methyl thiobenzoate + S-adenosyl-L-homocysteine + H+ | cytosol | - | Ecto_sp6_S_contig92_18414_1 | -
RXN-13726: thiol S-methyltransferase | S-adenosyl-L-methionine + thiophenol -> thioanisole + S-adenosyl-L-homocysteine | cytosol | - | Ecto_sp6_S_contig92_18414_1 | -
RXN-13727: thiol S-methyltransferase | S-adenosyl-L-methionine + furfuryl thiol -> furfuryl methyl sulfide + S-adenosyl-L-homocysteine + H+ | cytosol | - | Ecto_sp6_S_contig92_18414_1 | -
RXN-13961 | a 14α-methylsteroid + 3 dioxygen + 3 a reduced [NADPH-hemoprotein reductase] -> a Δ14steroid + formate + 4 H2O + 3 an oxidized [NADPH-hemoprotein reductase] + H+ | cytosol | - | (Ecto_sp6_S_contig41_12005_1) or (Ecto_sp6_S_contig19_5532_1) | -
RXN-13992: ADAR1 | H+ + an adenine in double-stranded RNA + H2O -> a hypoxanthine in double-stranded RNA + ammonium | cytosol | - | Ecto_sp6_S_contig23_7253_1 | -
RXN-13996: ADAR1 | H+ + an adenine37 in tRNAala + H2O <-> a hypoxanthine37 in tRNAala + ammonium | cytosol | - | Ecto_sp6_S_contig23_7253_1 | -
RXN-13997: ADAR1 | H+ + an adenine34 in tRNA + H2O -> a hypoxanthine 34 in tRNAs + ammonium | cytosol | - | (Ecto_sp6_S_contig70_16221_1) or (Ecto_sp6_S_contig70_16220_1) | -
RXN-14024 | a nucleoside triphosphate + 2 H2O -> 2 phosphate + 2 H+ + a nucleoside 5'-monophosphate | cytosol | - | (Ecto_sp6_S_contig24_7489_1) or (Ecto_sp6_S_contig106_1029_1) | -
RXN-14047: aconitate hydratase, putative / citrate hydro-lyase/aconitase, putative | citrate <-> D-threo-isocitrate | cytosol | - | Ecto_sp6_S_contig107_1112_1 | -
RXN-14056 | (R)-methylmalonate-semialdehyde <-> (S)-methylmalonate-semialdehyde | cytosol | - | - | -
RXN-14064: 2',3'-cyclic-nucleotide 2'-phosphodiesterase | guanosine 2',3'-cyclic monophosphate + H2O -> guanosine 3'-monophosphate + H+ | cytosol | - | Ecto_sp6_S_contig10_554_1 | -
RXN-14124: 3'-nucleotidase | guanosine 3'-monophosphate + H2O -> guanosine + phosphate | cytosol | - | Ecto_sp6_S_contig41_11970_1 | -
RXN-14073: Glycerophosphodiester phosphodiesterase (Glycerophosphoglycerol) | glycerophosphoglycerol + H2O -> glycerol + sn-glycerol 3-phosphate + H+ | cytosol | - | (Ecto_sp6_S_contig82_17417_1) or (Ecto_sp6_S_contig98_18786_1) or (Ecto_sp6_S_contig53_13795_1) | -
RXN-14091: 2',3'-cyclic-nucleotide 2'-phosphodiesterase | uridine 2'3'-cyclic monophosphate + H2O -> uridine 3'-monophosphate + H+ | cytosol | - | Ecto_sp6_S_contig10_554_1 | -
RXN-14115: 3'-nucleotidase | uridine 3'-monophosphate + H2O -> uridine + phosphate | cytosol | - | Ecto_sp6_S_contig41_11970_1 | -
URKI-RXN: GTP:uridine 5'-phosphotransferase | uridine + GTP -> H+ + UMP + GDP | cytosol | - | (Ecto_sp6_S_contig8_17134_1) or (Ecto_sp6_S_contig3_9108_1) or (Ecto_sp6_S_contig1_348_1) | -
RXN-14112: 2',3'-cyclic-nucleotide 2'-phosphodiesterase | cytidine 2',3'-cyclic monophosphate + H2O -> cytidine-3'-monophosphate + H+ | cytosol | - | Ecto_sp6_S_contig10_554_1 | -
RXN-14090: 3'-nucleotidase | H2O + cytidine-3'-monophosphate -> cytidine + phosphate | cytosol | - | Ecto_sp6_S_contig41_11970_1 | -
CYTIDINEKIN-RXN: GTP:cytidine 5'-phosphotransferase | cytidine + GTP -> H+ + CMP + GDP | cytosol | - | (Ecto_sp6_S_contig8_17134_1) or (Ecto_sp6_S_contig3_9108_1) or (Ecto_sp6_S_contig1_348_1) | -
RXN-14113: 2',3'-cyclic-nucleotide 2'-phosphodiesterase | adenosine 2',3'-cyclic monophosphate + H2O -> H+ + adenosine 3'-monophosphate | cytosol | - | Ecto_sp6_S_contig10_554_1 | -
RXN-14126: 3'-nucleotidase | adenosine 3'-monophosphate + H2O -> adenosine + phosphate | cytosol | - | Ecto_sp6_S_contig41_11970_1 | -
RXN-14117 | phosphoenolpyruvate + GDP + H+ -> pyruvate + GTP | cytosol | - | (Ecto_sp6_S_contig33_9892_1) or (Ecto_sp6_S_contig22_6929_1) or (Ecto_sp6_S_contig12_2033_1) or (Ecto_sp6_S_contig13_2702_1) | -
RXN-14129 | H+ + 5-fluorocytosine + H2O -> 5-fluorouracil + ammonium | cytosol | - | Ecto_sp6_S_contig43_12224_1 | -
RXN-14136: Glycerophosphodiester phosphodiesterase (Glycerophosphoserine) | glycerophosphoserine + H2O -> H+ + sn-glycerol 3-phosphate + L-serine | cytosol | - | (Ecto_sp6_S_contig98_18786_1) or (Ecto_sp6_S_contig82_17417_1) or (Ecto_sp6_S_contig53_13795_1) | -
4.3.1.17-RXN: L-serine ammonia-lyase | L-serine -> pyruvate + ammonium | cytosol | - | (Ecto_sp6_S_contig4_11290_1) or (Ecto_sp6_S_contig23_7261_1) | -
TRYPSYN-RXN: L-Serine hydro-lyase (adding indoleglycerol-phosphate) | L-serine + (1S,2R)-1-C-(indol-3-yl)glycerol 3-phosphate -> L-tryptophan + H2O + D-glyceraldehyde 3-phosphate | cytosol | - | (Ecto_sp6_S_contig97_18711_1) or (Ecto_sp6_S_contig9_18080_1) or (Ecto_sp6_S_contig145_3815_1) or (Ecto_sp6_S_contig145_3814_1 and Ecto_sp6_S_contig145_3816_1) | -
RXN-14171: 2,5-diamino-6-ribosylamino-4(3H)-pyrimidinone 5'-phosphate reductase (nadph) | 2,5-diamino-6-(5-phospho-D-ribosylamino)pyrimidin-4(3H)-one + NADPH + H+ -> 2,5-diamino-6-(5-phospho-D-ribitylamino)pyrimidin-4(3H)-one + NADP+ | cytosol | - | Ecto_sp6_S_contig6_14763_1 | -
RXN-14192 | phosphoenolpyruvate + dADP + H+ -> pyruvate + dATP | cytosol | - | (Ecto_sp6_S_contig33_9892_1) or (Ecto_sp6_S_contig22_6929_1) or (Ecto_sp6_S_contig12_2033_1) or (Ecto_sp6_S_contig13_2702_1) | -
RXN-14197: 5-Methylcytosine aminohydrolase | 5-methylcytosine + H2O + H+ -> thymine + ammonium | cytosol | - | Ecto_sp6_S_contig43_12224_1 | -
RXN-14198 | dCTP + 2 H2O -> dCMP + 2 H+ + 2 phosphate | cytosol | - | Ecto_sp6_S_contig24_7489_1 | -
RXN-14199 | dUTP + 2 H2O -> dUMP + 2 phosphate + 2 H+ | cytosol | - | Ecto_sp6_S_contig24_7489_1 | -
RXN-14200 | dTTP + 2 H2O -> dTMP + 2 phosphate + 2 H+ | cytosol | - | Ecto_sp6_S_contig24_7489_1 | -
RXN-14201: GTP diphosphohydrolase | GTP + 2 H2O -> GMP + 2 phosphate + 2 H+ | cytosol | - | Ecto_sp6_S_contig24_7489_1 | -
RXN-14207 | phosphoenolpyruvate + dGDP + H+ -> pyruvate + dGTP | cytosol | - | (Ecto_sp6_S_contig13_2702_1) or (Ecto_sp6_S_contig12_2033_1) or (Ecto_sp6_S_contig33_9892_1) or (Ecto_sp6_S_contig22_6929_1) | -
DGTPTRIPHYDRO-RXN: dGTPase | H2O + dGTP -> H+ + triphosphate + 2'-deoxyguanosine | cytosol | - | Ecto_sp6_S_contig35_10433_1 | -
RXN-14208 | dGTP + 2 H2O -> dGMP + 2 phosphate + 2 H+ | cytosol | - | Ecto_sp6_S_contig24_7489_1 | -
RXN-14270: 5-amino-4-imidazolecarboxamide phosphoribosyltransferase | 5-amino-4-imidazolecarboxyamide + 5-phospho-α-D-ribose 1-diphosphate -> 5-amino-1-(5-phospho-D-ribosyl)imidazole-4-carboxamide + diphosphate | cytosol | - | Ecto_sp6_S_contig19_5505_1 | -
RXN-14341 | a peptide with an internal Lys-Lys bond + H2O -> a peptide with L-lysine-L-lysine at the C-terminal + a peptide | cytosol | - | (Ecto_sp6_S_contig156_4286_1) or (Ecto_sp6_S_contig1_172_1 and Ecto_sp6_S_contig1_177_1 and Ecto_sp6_S_contig1_178_1 and Ecto_sp6_S_contig1_176_1) or (Ecto_sp6_S_contig35_10432_1) | -
RXN-14342 | a peptide with an internal L-Lys-L-Arg motif + H2O -> a peptide with lysine-arginine at the C-terminal + a peptide | cytosol | - | (Ecto_sp6_S_contig156_4286_1) or (Ecto_sp6_S_contig1_172_1 and Ecto_sp6_S_contig1_177_1 and Ecto_sp6_S_contig1_178_1 and Ecto_sp6_S_contig1_176_1) or (Ecto_sp6_S_contig35_10432_1) | -
RXN-14396: rxn02265 | preuroporphyrinogen -> uroporphyrinogen-I + H2O | cytosol | - | - | -
RXN-10642: Uroporphyrinogen I carboxy-lyase | uroporphyrinogen-I + 4 H+ -> coproporphyrinogen I + 4 CO2 | cytosol | - | (Ecto_sp6_S_contig43_12220_1) or (Ecto_sp6_S_contig43_12217_1) or (Ecto_sp6_S_contig61_14930_1) | -
RXN-14455 | Cu+ [cytosol] + ATP [cytosol] + H2O [cytosol] -> Cu+ [extracellular] + ADP [cytosol] + phosphate [cytosol] + H+ [cytosol] | several | - | (Ecto_sp6_S_contig2_6054_1) or (Ecto_sp6_S_contig80_17257_1 and Ecto_sp6_S_contig310_9574_1) or (Ecto_sp6_S_contig64_15324_1) or (Ecto_sp6_S_contig102_869_1) or (Ecto_sp6_S_contig8_17143_1) | -
RXN-14503 | aldehydo-D-xylose <-> D-xylopyranose | cytosol | - | - | -
D-XYLOSE-1-DEHYDROGENASE-NADP+-RXN: D-xylose:NADP+ 1-oxidoreductase | D-xylopyranose + NADP+ <-> D-xylono-1,5-lactone + NADPH + H+ | cytosol | - | Ecto_sp6_S_contig27_8151_1 | -
RXN-22817 | D-Xylf <-> D-xylopyranose | cytosol | - | - | -
RXN-14550 | S-adenosyl-L-methionine + adenine645 in 25S rRNA -> N1-methyladenine645 in 25S rRNA + S-adenosyl-L-homocysteine + H+ | cytosol | - | Ecto_sp6_S_contig46_12613_1 | -
RXN-14744 | testosterone + 3 a reduced [NADPH-hemoprotein reductase] + 3 dioxygen -> 17β-estradiol + 3 an oxidized [NADPH-hemoprotein reductase] + 4 H2O + formate + H+ | cytosol | - | Ecto_sp6_S_contig87_17802_1 | -
RXN-14746 | androstenedione + 3 a reduced [NADPH-hemoprotein reductase] + 3 dioxygen -> estrone + 3 an oxidized [NADPH-hemoprotein reductase] + 4 H2O + formate + H+ | cytosol | - | Ecto_sp6_S_contig87_17802_1 | -
RXN-14904 | α-D-ribofuranose <-> β-D-ribofuranose | cytosol | - | - | -
RXN0-5305: ribose pyranase | β-D-ribofuranose <-> aldehydo-D-ribose | cytosol | - | - | -